Cardiolipin Biosynthesis CL(10:0/16:0/16:0/25:0) (SMP0599998)

Organism: Rattus norvegicus
Category: Metabolite Pathway / Metabolic
Propagated by homology from SMP0178138

Description:
Cardiolipin (CL) is an important component of the inner mitochondrial membrane where it constitutes about 20% of the total lipid composition. It is essential for the optimal function of numerous enzymes that are involved in mitochondrial energy metabolism (Wikipedia). Cardiolipin biosynthesis occurs mainly in the mitochondria, but there also exists an alternative synthesis route for CDP-diacylglycerol that takes place in the endoplasmic reticulum. This second route may supplement this pathway. All membrane-localized enzymes are coloured dark green in the image. First, dihydroxyacetone phosphate (or glycerone phosphate) from glycolysis is used by the cytosolic enzyme glycerol-3-phosphate dehydrogenase [NAD(+)] to synthesize sn-glycerol 3-phosphate. Second, the mitochondrial outer membrane enzyme glycerol-3-phosphate acyltransferase esterifies an acyl-group to the sn-1 position of sn-glycerol 3-phosphate to form 1-acyl-sn-glycerol 3-phosphate (lysophosphatidic acid or LPA). Third, the enzyme 1-acyl-sn-glycerol-3-phosphate acyltransferase converts LPA into phosphatidic acid (PA or 1,2-diacyl-sn-glycerol 3-phosphate) by esterifying an acyl-group to the sn-2 position of the glycerol backbone. PA is then transferred to the inner mitochondrial membrane to continue cardiolipin synthesis. Fourth, magnesium-dependent phosphatidate cytidylyltransferase catalyzes the conversion of PA into CDP-diacylglycerol. Fifth, CDP-diacylglycerol--glycerol-3-phosphate 3-phosphatidyltransferase synthesizes phosphatidylglycerophosphate (PGP). Sixth, phosphatidylglycerophosphatase and protein-tyrosine phosphatase dephosphorylates PGP to form phosphatidylglycerol (PG). Last, cardiolipin synthase catalyzes the synthesis of cardiolipin by transferring a phosphatidyl group from a second CDP-diacylglycerol to PG. It requires a divalent metal cation cofactor.

References:
PMID 15057822, PMID 22673903, PMID 15489334, PMID 15632090